Galactose metabolism in Bacteroidales bacterium UBA6360
Subsystem of 1950683.0 (lanl/friendlyNets), a genome-scale metabolic model of Bacteroidales bacterium UBA6360. It holds 7 reactions and 8 genes.
The model file names no subsystems; reactions are grouped by the subsystem or pathway that their identifiers have in BiGG, VMH, KEGG or MetaCyc, so a group may be only a fragment of its pathway.

1. ATP:D-tagatose-6-phosphate 1-phosphotransferase (rxn02314_c0), EC 2.7.1.11, 2.7.1.144, 2.7.1.56
   D-Tagatose 6-phosphate + ATP → D-Tagatose 1,6-biphosphate + ADP + H+  (cytosol)
   Genes: MDA3823722.1 or MDA3821417.1 or MDA3822058.1

2. UDPglucose 4-epimerase (rxn00214_c0), EC 5.1.3.2
   UDP-glucose ⇌ UDP-galactose  (cytosol)
   Genes: MDA3821081.1

3. a-galactosidase (stachyose) (rxn02596_c0), EC 3.2.1.22
   Stachyose + H2O → Galactose + Melitose  (cytosol)
   Genes: MDA3821156.1 or MDA3821347.1

4. melibiose galactohydrolase (rxn00817_c0), EC 3.2.1.22
   Melibiose + H2O ⇌ D-Glucose + Galactose  (cytosol)
   Genes: MDA3821156.1 or MDA3821347.1

5. ATP:D-galactose 1-phosphotransferase (rxn00808_c0), EC 2.7.1.6
   ATP + Galactose → D-Galactose 1-phosphate + ADP + H+  (cytosol)
   Genes: MDA3823677.1 or MDA3823333.1

6. Raffinose galactohydrolase (rxn00818_c0), EC 3.2.1.22
   Melitose + H2O → Sucrose + Galactose  (cytosol)
   Genes: MDA3821156.1 or MDA3821347.1

7. rxn03838 (rxn03838_c0), EC 3.2.1.22
   Manninotriose + H2O → Galactose + Melibiose  (cytosol)
   Genes: MDA3821156.1 or MDA3821347.1

Genes: MDA3823722.1, MDA3821417.1, MDA3822058.1, MDA3821081.1, MDA3821156.1, MDA3821347.1, MDA3823677.1, MDA3823333.1